One subsystem of Lactobacillus parabuchneri strain FAM21809 (Tjmoutinho/Lactobacillus), a genome-scale metabolic model of Lentilactobacillus parabuchneri: 16 reactions and 12 genes.
The model file names no subsystems; reactions are grouped by the subsystem or pathway that their identifiers have in BiGG, VMH, KEGG or MetaCyc, so a group may be only a fragment of its pathway.

1. D-Galactonate hydro-lyase, EC 4.2.1.6
   D-Galactonate → H2O + 2-Dehydro-3-deoxy-D-galactonate  (cytosol)
   Genes: 152331_._26_._peg_._894 or 152331_._26_._peg_._894

2. ATP:2-dehydro-3-deoxy-galactonokinase, EC 2.7.1.178, 2.7.1.58
   ATP + 2-Dehydro-3-deoxy-D-galactonate ⇌ ADP + H+ + 2-Dehydro-3-deoxy-D-galactonate 6-phosphate  (cytosol)
   Genes: 152331_._26_._peg_._893

3. UDPglucose 4-epimerase, EC 5.1.3.2
   UDP-glucose ⇌ UDP-galactose  (cytosol)
   Genes: 152331_._26_._peg_._1936

4. UTP:alpha-D-galactose-1-phosphate uridylyltransferase, EC 2.7.7.10
   UTP + D-Galactose 1-phosphate ⇌ PPi + UDP-galactose  (cytosol)
   Genes: 152331_._26_._peg_._136 or 152331_._26_._peg_._1937

5. D-Galactose 6-phosphate ketol-isomerase, EC 5.3.1.26
   6-Phospho-D-galactose ⇌ D-Tagatose 6-phosphate  (cytosol)
   Genes: 152331_._26_._peg_._1291

6. UTP:D-Tagatose 6-phosphate 1-phosphotransferase, EC 2.7.1.11
   UTP + D-Tagatose 6-phosphate ⇌ UDP + H+ + D-Tagatose 1,6-biphosphate  (cytosol)
   Genes: 152331_._26_._peg_._1651 or 152331_._26_._peg_._2058

7. CTP:D-Tagatose 6-phosphate 1-phosphotransferase, EC 2.7.1.11
   CTP + D-Tagatose 6-phosphate ⇌ H+ + CDP + D-Tagatose 1,6-biphosphate  (cytosol)
   Genes: 152331_._26_._peg_._1651 or 152331_._26_._peg_._2058

8. ATP:D-tagatose-6-phosphate 1-phosphotransferase, EC 2.7.1.11, 2.7.1.144, 2.7.1.56
   ATP + D-Tagatose 6-phosphate ⇌ ADP + H+ + D-Tagatose 1,6-biphosphate  (cytosol)
   Genes: (152331_._26_._peg_._1651 or 152331_._26_._peg_._2058) or 152331_._26_._peg_._1935

9. ITP:D-Tagatose 6-phosphate 1-phosphotransferase, EC 2.7.1.11
   ITP + D-Tagatose 6-phosphate ⇌ H+ + IDP + D-Tagatose 1,6-biphosphate  (cytosol)
   Genes: 152331_._26_._peg_._1651 or 152331_._26_._peg_._2058

10. D-tagatose 1,6-bisphosphate D-glyceraldehyde-3-phosphate-lyase (glycerone-phosphate-forming), EC 4.1.2.40
   D-Tagatose 1,6-biphosphate ⇌ Glycerone-phosphate + Glyceraldehyde3-phosphate  (cytosol)
   Genes: 152331_._26_._peg_._1650

11. a-galactosidase (stachyose), EC 3.2.1.22
   H2O + Stachyose → Galactose + Melitose  (cytosol)
   Genes: 152331_._26_._peg_._717

12. melibiose galactohydrolase, EC 3.2.1.22
   H2O + Melibiose ⇌ D-Glucose + Galactose  (cytosol)
   Genes: 152331_._26_._peg_._717

13. ATP:D-galactose 1-phosphotransferase, EC 2.7.1.6
   ATP + Galactose ⇌ ADP + H+ + D-Galactose 1-phosphate  (cytosol)
   Genes: 152331_._26_._peg_._1935

14. Raffinose galactohydrolase, EC 3.2.1.22
   H2O + Melitose → Sucrose + Galactose  (cytosol)
   Genes: 152331_._26_._peg_._717

15. sucrose glucohydrolase, EC 3.2.1.10, 3.2.1.20, 3.2.1.48
   H2O + Sucrose → D-Glucose + D-Fructose  (cytosol)
   Genes: 152331_._26_._peg_._1568

16. rxn03838, EC 3.2.1.22
   H2O + Manninotriose → Galactose + Melibiose  (cytosol)
   Genes: 152331_._26_._peg_._717

Subsystem: Galactose metabolism